One subsystem of AGORA2 Escherichia coli 97 0007, a genome-scale metabolic model of Escherichia coli 97 0007, version 2.01: 11 reactions and 17 genes.

1. 4-amino-5-hydroxymethyl-2-methylpyrimidine synthetase
   5-amino-1-(5-phospho-D-ribosyl)imidazole + H2O -> 4-Amino-5-hydroxymethyl-2-methylpyrimidine + glycolaldehyde + 0.5 O2 + phosphate  (cytosol)
   Genes: BD66_RS02305

2. hydroxymethylpyrimidine kinase (ATP), EC 2.7.1.49
   4-Amino-5-hydroxymethyl-2-methylpyrimidine + ATP -> 4-Amino-2-methyl-5-phosphomethylpyrimidine + ADP + H+  (cytosol)
   Genes: BD66_RS12000

3. phosphomethylpyrimidine kinase, EC 2.7.4.7
   4-Amino-2-methyl-5-phosphomethylpyrimidine + ATP -> 2-Methyl-4-amino-5-hydroxymethylpyrimidine diphosphate + ADP  (cytosol)
   Genes: BD66_RS12000

4. thiamine-phosphate diphosphorylase, EC 2.5.1.3
   2-Methyl-4-amino-5-hydroxymethylpyrimidine diphosphate + 4-Methyl-5-(2-phosphoethyl)-thiazole + H+ -> Diphosphate + Thiamin monophosphate  (cytosol)
   Genes: BD66_RS02310

5. Thiamin Phosphatase, EC 3.1.3.1, 3.1.3.100, 3.1.3.2
   H2O + Thiamin monophosphate -> phosphate + Thiamin  (cytosol)
   Genes: WP_001302045.1

6. thiamine kinase, EC 2.7.1.89
   ATP + Thiamin -> ADP + H+ + Thiamin monophosphate  (cytosol)
   Genes: BD66_RS16690 or WP_001116570.1

7. thiamine-phosphate kinase, EC 2.7.4.16
   ATP + Thiamin monophosphate -> ADP + Thiamine diphosphate  (cytosol)
   Genes: WP_000742111.1 or BD66_RS20730

8. thiaminase, EC 3.5.99.2
   H2O + Thiamin -> 4-Amino-5-hydroxymethyl-2-methylpyrimidine + 4-Methyl-5-(2-hydroxyethyl)-thiazole + H+  (cytosol)
   Genes: BD66_RS19620 or WP_001237072.1

9. hydroxyethylthiazole kinase, EC 2.7.1.50
   4-Methyl-5-(2-hydroxyethyl)-thiazole + ATP -> 4-Methyl-5-(2-phosphoethyl)-thiazole + ADP + H+  (cytosol)
   Genes: WP_001195634.1 or BD66_RS11995

10. 4-amino-2-methyl-5-phosphomethylpyrimidine synthetase
   5-amino-1-(5-phospho-D-ribosyl)imidazole + H2O + NAD+ -> 4-Amino-2-methyl-5-phosphomethylpyrimidine + 2 Formate + 3 H+ + NADH  (cytosol)

11. thiazole phosphate synthesis
   ATP + L-cysteine + 1-deoxy-D-xylulose 5-phosphate + L-tyrosine -> 4-Hydroxy-benzyl alcohol + 4-Methyl-5-(2-phosphoethyl)-thiazole + L-alanine + AMP + CO2 + H2O + H+ + Diphosphate  (cytosol)
   Genes: WP_000144581.1 and unknown gene and BD66_RS02315 and unknown gene and (BD66_RS02320 or WP_001166238.1) and BD66_RS02325

Subsystem: Thiamine metabolism